One subsystem of Path2Models BMID000000141001, a genome-scale metabolic model of Maribacter sp. (strain HTCC2170 / KCCM 42371): 2 reactions and 2 genes.
The model assigns no subsystems; reactions are grouped by the KEGG pathway of their KEGG reaction, so a group may be only a fragment of its pathway. Arrows are two-way because the pipeline did not curate directions.

- H2O + MNXM9280 <-> N-acetyl-D-galactosamine + MNXM9325 in the intracellular. R07809_c (EC 3.2.1.52), encoded by FB2170_00805 or FB2170_13933. KEGG R07809.
- H2O + MNXM7904 <-> N-acetyl-D-galactosamine + MNXM9325 in the intracellular. R07810_c (EC 3.2.1.52), encoded by FB2170_00805 or FB2170_13933. KEGG R07810.

Subsystem: Glycosaminoglycan degradation